AGORA2 Fulvimarina pelagi DSM 15513: Glycerophospholipid metabolism (part 2 of 2)
Organism: Fulvimarina pelagi DSM 15513
171 reactions and 22 genes.

reaction | equation | compartment | EC | gene rule | PMID
ACOAAGPATI14: isotetradecanoyl-1-acylglycerol-3-phosphate O-acyltransferase | 1-isotetradecanoyl-sn-glycerol 3-phosphate (12-methyl-tridecanoyl, iso-C14) + fa1coa,Iso-C14:0 CoA Isotetradecanoyl-CoA -> CoA + H+ + 1,2-diisotetradecanoyl-sn-glycerol 3-phosphate (12-methyl-tridecanoyl, iso-C14) | cytosol | 2.3.1.51 | AUL26_RS10095 or AUL26_RS04775 | -
DASYNI14: isotetradecanoyl-phosphatidate cytidylyltransferase | CTP + H+ + 1,2-diisotetradecanoyl-sn-glycerol 3-phosphate (12-methyl-tridecanoyl, iso-C14) -> CDP-1,2-diisotetradecanoylglycerol (12-methyl-tridecanoyl, iso-C14) + Diphosphate | cytosol | 2.7.7.41 | AUL26_RS01895 | -
PGSAI14: isotetradecanoyl-CDPdiacylglycerolsn-glycerol-3-phosphate 3-phosphatidyltransferase | CDP-1,2-diisotetradecanoylglycerol (12-methyl-tridecanoyl, iso-C14) + Glycerol 3-phosphate -> CMP + H+ + Phosphatidylglycerophosphate (12-methyltridecanoyl, iso-C14) | cytosol | 2.7.8.5 | AUL26_RS16870 or AUL26_RS00170 | -
PSSAI14: isotetradecanoyl-CDPdiacylglycerol-serine O-phosphatidyltransferase | CDP-1,2-diisotetradecanoylglycerol (12-methyl-tridecanoyl, iso-C14) + L-serine -> CMP + H+ + Phosphatidylserine (12-methyl-tridecanoyl, iso-C14) | cytosol | 2.7.8.8 | AUL26_RS14945 | -
PSDI14: isotetradecanoyl-phosphatidylserine decarboxylase | H+ + Phosphatidylserine (12-methyl-tridecanoyl, iso-C14) -> CO2 + Phosphatidylethanolamine (12-methyl-tridecanoyl, iso-C14) | cytosol | 4.1.1.65 | AUL26_RS14950 | -
G3PATI15: isopentadecanoyl-glycerol-3-phosphate O-acyltransferase | Glycerol 3-phosphate + H+ + fa3coa,Iso-C15:0 CoA Isopentadecanoyl-CoA -> 1-isopentadecanoyl-sn-glycerol 3-phosphate (13-methyl-tetradecanoyl, iso-C15) + CoA | cytosol | 2.3.1.15 | AUL26_RS01670 and AUL26_RS07495 | -
ACOAAGPATI15: isopentadecanoyl-1-acylglycerol-3-phosphate O-acyltransferase | 1-isopentadecanoyl-sn-glycerol 3-phosphate (13-methyl-tetradecanoyl, iso-C15) + fa3coa,Iso-C15:0 CoA Isopentadecanoyl-CoA -> CoA + H+ + 1,2-diisopentadecanoyl-sn-glycerol 3-phosphate (13-methyl-tetradecanoyl, iso-C15) | cytosol | 2.3.1.51 | AUL26_RS10095 or AUL26_RS04775 | -
DASYNI15: isopentadecanoyl-phosphatidate cytidylyltransferase | CTP + H+ + 1,2-diisopentadecanoyl-sn-glycerol 3-phosphate (13-methyl-tetradecanoyl, iso-C15) -> CDP-1,2-diisopentadecanoylglycerol (13-methyl-tetradecanoyl, iso-C15) + Diphosphate | cytosol | 2.7.7.41 | AUL26_RS01895 | -
PGSAI15: isopentadecanoyl-CDPdiacylglycerolsn-glycerol-3-phosphate 3-phosphatidyltransferase | CDP-1,2-diisopentadecanoylglycerol (13-methyl-tetradecanoyl, iso-C15) + Glycerol 3-phosphate -> CMP + H+ + Phosphatidylglycerophosphate (13-methyltetradecanoyl, iso-C15) | cytosol | 2.7.8.5 | AUL26_RS00170 or AUL26_RS16870 | -
PSSAI15: isopentadecanoyl-CDPdiacylglycerol-serine O-phosphatidyltransferase | CDP-1,2-diisopentadecanoylglycerol (13-methyl-tetradecanoyl, iso-C15) + L-serine -> CMP + H+ + Phosphatidylserine (13-methyl-tetradecanoyl, iso-C15) | cytosol | 2.7.8.8 | AUL26_RS14945 | -
PSDI15: isopentadecanoyl-phosphatidylserine decarboxylase | H+ + Phosphatidylserine (13-methyl-tetradecanoyl, iso-C15) -> CO2 + Phosphatidylethanolamine (13-methyl-tetradecanoyl, iso-C15) | cytosol | 4.1.1.65 | AUL26_RS14950 | -
G3PATI16: isohexadecanoyl-glycerol-3-phosphate O-acyltransferase | Glycerol 3-phosphate + H+ + fa6coa,Iso-C16:0 CoA Isohexadecanoyl-CoA -> 1-isohexadecanoyl-sn-glycerol 3-phosphate (14-methyl-pentadecanoyl, iso-C16) + CoA | cytosol | 2.3.1.15 | AUL26_RS07495 and AUL26_RS01670 | -
ACOAAGPATI16: isohexadecanoyl-1-acylglycerol-3-phosphate O-acyltransferase | 1-isohexadecanoyl-sn-glycerol 3-phosphate (14-methyl-pentadecanoyl, iso-C16) + fa6coa,Iso-C16:0 CoA Isohexadecanoyl-CoA -> CoA + H+ + 1,2-diisohexadecanoyl-sn-glycerol 3-phosphate (14-methyl-pentadecanoyl, iso-C16) | cytosol | 2.3.1.51 | AUL26_RS04775 or AUL26_RS10095 | -
DASYNI16: isohexadecanoyl-phosphatidate cytidylyltransferase | CTP + H+ + 1,2-diisohexadecanoyl-sn-glycerol 3-phosphate (14-methyl-pentadecanoyl, iso-C16) -> CDP-1,2-diisohexadecanoylglycerol (14-methyl-pentadecanoyl, iso-C16) + Diphosphate | cytosol | 2.7.7.41 | AUL26_RS01895 | -
PGSAI16: isohexadecanoyl-CDPdiacylglycerolsn-glycerol-3-phosphate 3-phosphatidyltransferase | CDP-1,2-diisohexadecanoylglycerol (14-methyl-pentadecanoyl, iso-C16) + Glycerol 3-phosphate -> CMP + H+ + Phosphatidylglycerophosphate (14-methylpentadecanoyl, iso-C16) | cytosol | 2.7.8.5 | AUL26_RS16870 or AUL26_RS00170 | -
PSSAI16: isohexadecanoyl-CDPdiacylglycerol-serine O-phosphatidyltransferase | CDP-1,2-diisohexadecanoylglycerol (14-methyl-pentadecanoyl, iso-C16) + L-serine -> CMP + H+ + Phosphatidylserine (14-methyl-pentadecanoyl, iso-C16) | cytosol | 2.7.8.8 | AUL26_RS14945 | -
PSDI16: isohexadecanoyl-phosphatidylserine decarboxylase | H+ + Phosphatidylserine (14-methyl-pentadecanoyl, iso-C16) -> CO2 + Phosphatidylethanolamine (14-methyl-pentadecanoyl, iso-C16) | cytosol | 4.1.1.65 | AUL26_RS14950 | -
G3PATI17: isoheptadecanoyl-glycerol-3-phosphate O-acyltransferase | Glycerol 3-phosphate + fa11coa, Iso-C17:0 CoA Isoheptadecanoyl-CoA -> 1-isoheptadecanoyl-sn-glycerol 3-phosphate (15-methyl-hexadecanoyl, iso-C17) + CoA | cytosol | 2.3.1.15 | AUL26_RS07495 and AUL26_RS01670 | -
ACOAAGPATI17: isoheptadecanoyl-1-acylglycerol-3-phosphate O-acyltransferase | 1-isoheptadecanoyl-sn-glycerol 3-phosphate (15-methyl-hexadecanoyl, iso-C17) + fa11coa, Iso-C17:0 CoA Isoheptadecanoyl-CoA -> CoA + 1,2-diisoheptadecanoyl-sn-glycerol 3-phosphate (15-methyl-hexadecanoyl, iso-C17) | cytosol | 2.3.1.51 | AUL26_RS04775 or AUL26_RS10095 | -
DASYNI17: isoheptadecanoyl-phosphatidate cytidylyltransferase | CTP + H+ + 1,2-diisoheptadecanoyl-sn-glycerol 3-phosphate (15-methyl-hexadecanoyl, iso-C17) -> CDP-1,2-diisoheptadecanoylglycerol (15-methyl-hexadecanoyl, iso-C17) + Diphosphate | cytosol | 2.7.7.41 | AUL26_RS01895 | -
PGSAI17: isoheptadecanoyl-CDPdiacylglycerolsn-glycerol-3-phosphate 3-phosphatidyltransferase | CDP-1,2-diisoheptadecanoylglycerol (15-methyl-hexadecanoyl, iso-C17) + Glycerol 3-phosphate -> CMP + H+ + Phosphatidylglycerophosphate (15-methyl-hexadecanoyl, iso-C17) | cytosol | 2.7.8.5 | AUL26_RS16870 or AUL26_RS00170 | -
PGPPI17: isoheptadecanoyl-Phosphatidylglycerophosphate phosphohydrolase | H2O + Phosphatidylglycerophosphate (15-methyl-hexadecanoyl, iso-C17) -> Phosphatidylglycerol (15-methyl-hexadecanoyl, iso-C17) + phosphate | cytosol | 3.1.3.27 | - | -
PSSAI17: isoheptadecanoyl-CDPdiacylglycerol-serine O-phosphatidyltransferase | CDP-1,2-diisoheptadecanoylglycerol (15-methyl-hexadecanoyl, iso-C17) + L-serine -> CMP + H+ + Phosphatidylserine (15-methyl-hexadecanoyl, iso-C17) | cytosol | 2.7.8.8 | AUL26_RS14945 | -
PSDI17: isoheptadecanoyl-phosphatidylserine decarboxylase | H+ + Phosphatidylserine (15-methyl-hexadecanoyl, iso-C17) -> CO2 + Phosphatidylethanolamine (15-methyl-hexadecanoyl, iso-C17) | cytosol | 4.1.1.65 | AUL26_RS14950 | -
G3PD1: Glycerol-3-Phosphate Dehydrogenase (NAD) | Glycerol 3-phosphate + NAD+ <-> Dihydroxyacetone phosphate + H+ + NADH | cytosol | 1.1.1.94 | AUL26_RS11650 | -
G3PD2: glycerol-3-phosphate dehydrogenase (NADP) | Glycerol 3-phosphate + NADP+ -> Dihydroxyacetone phosphate + H+ + NADPH | cytosol | 1.1.1.94 | AUL26_RS11650 | -
G3PD5: glycerol-3-phosphate dehydrogenase (ubiquinone-8) | Glycerol 3-phosphate + Ubiquinone-8 -> Dihydroxyacetone phosphate + Ubiquinol-8 | cytosol | 1.1.99.5 | AUL26_RS01585 or AUL26_RS11500 | -
G3PD6: glycerol-3-phosphate dehydrogenase (menaquinone-8) | Glycerol 3-phosphate + Menaquinone 8 -> Dihydroxyacetone phosphate + Menaquinol 8 | cytosol | 1.1.99.5 | AUL26_RS11500 or AUL26_RS01585 | -
G3PD7: glycerol-3-phosphate dehydrogenase (demethylmenaquinone-8) | 2-Demethylmenaquinone 8 + Glycerol 3-phosphate -> 2-Demethylmenaquinol 8 + Dihydroxyacetone phosphate | cytosol | 1.1.99.5 | AUL26_RS11500 or AUL26_RS01585 | -
G3PD8i: glycerol 3 phosphate dehydrogenase FAD irreversible | FAD + Glycerol 3-phosphate -> Dihydroxyacetone phosphate + FADH2 | cytosol | - | AUL26_RS11500 or AUL26_RS01585 | -
PSSA180: Phosphatidylserine syntase (n-C18:0) | CDP-1,2-dioctadecanoylglycerol + L-serine -> CMP + H+ + phosphatidylserine (dioctadecanoyl, n-C18:0) | cytosol | 2.7.8.8 | AUL26_RS14945 | -
PSD180: Phosphatidylserine decarboxylase (n-C18:0) | H+ + phosphatidylserine (dioctadecanoyl, n-C18:0) -> CO2 + phosphatidylethanolamine (dioctadecanoyl, n-C18:0) | cytosol | 4.1.1.65 | AUL26_RS14950 | -
DAGK120: diacylglycerol kinase (n-C12:0) | 1,2-Diacyl-sn-glycerol (didodecanoyl, n-C12:0) + ATP -> ADP + H+ + 1,2-didodecanoyl-sn-glycerol 3-phosphate | cytosol | 2.7.1.107 | AUL26_RS15715 | -
DAGK140: diacylglycerol kinase (n-C14:0) | 1,2-Diacyl-sn-glycerol (ditetradecanoyl, n-C14:0) + ATP -> ADP + H+ + 1,2-ditetradecanoyl-sn-glycerol 3-phosphate | cytosol | 2.7.1.107 | AUL26_RS15715 | -
DAGK141: diacylglycerol kinase (n-C14:1) | 1,2-Diacyl-sn-glycerol (ditetradec-7-enoyl, n-C14:1) + ATP -> ADP + H+ + 1,2-ditetradec-7-enoyl-sn-glycerol 3-phosphate | cytosol | 2.7.1.107 | AUL26_RS15715 | -
DAGK160: diacylglycerol kinase (n-C16:0) | 1,2-Diacyl-sn-glycerol (dihexadecanoyl, n-C16:0) + ATP -> ADP + H+ + 1,2-dihexadecanoyl-sn-glycerol 3-phosphate | cytosol | 2.7.1.107 | AUL26_RS15715 | -
DAGK161: diacylglycerol kinase (n-C16:1) | 1,2-Diacyl-sn-glycerol (dihexadec-9-enoyl, n-C16:1) + ATP -> ADP + H+ + 1,2-dihexadec-9-enoyl-sn-glycerol 3-phosphate | cytosol | 2.7.1.107 | AUL26_RS15715 | -
DAGK180: diacylglycerol kinase (n-C18:0) | 1,2-Diacyl-sn-glycerol (dioctadecanoyl, n-C18:0) + ATP -> ADP + H+ + 1,2-dioctadecanoyl-sn-glycerol 3-phosphate | cytosol | 2.7.1.107 | AUL26_RS15715 | -
DAGK181: diacylglycerol kinase (n-C18:1) | 1,2-Diacyl-sn-glycerol (dioctadec-11-enoyl, n-C18:1) + ATP -> ADP + H+ + 1,2-dioctadec-11-enoyl-sn-glycerol 3-phosphate | cytosol | 2.7.1.107 | AUL26_RS15715 | -
GPDDA1: Glycerophosphodiester Phosphodiesterase (Glycerophosphocholine) | sn-Glycero-3-phosphocholine + H2O -> Choline + Glycerol 3-phosphate + H+ | cytosol | 3.1.4.2, 3.1.4.46 | AUL26_RS01935 or AUL26_RS14110 | -
IAHDGK: anteisoheptadecanoyl-Diacylglycerol kinase | 1,2-Dianteisoheptadecanoyl-sn-glycerol + ATP -> ADP + H+ + 1,2-dianteisoheptadecanoyl-sn-glycerol 3-phosphate (14-methyl-hexadecanoyl, anteiso-C17) | cytosol | 2.7.1.107 | AUL26_RS15715 | -
IAPDGK: anteisopentadecanoyl-Diacylglycerol kinase | 1,2-Dianteisopentadecanoyl-sn-glycerol + ATP -> ADP + H+ + 1,2-dianteisopentadecanoyl-sn-glycerol 3-phosphate (12-methyl-tetradecanoyl, anteiso-C15) | cytosol | 2.7.1.107 | AUL26_RS15715 | -
IHDGK: isoheptadecanoyl-Diacylglycerol kinase | 1,2-Diisoheptadecanoyl-sn-glycerol + ATP -> ADP + H+ + 1,2-diisoheptadecanoyl-sn-glycerol 3-phosphate (15-methyl-hexadecanoyl, iso-C17) | cytosol | 2.7.1.107 | AUL26_RS15715 | -
IHXDGK: isohexadecanoyl-Diacylglycerol kinase | 1,2-Diisohexadecanoyl-sn-glycerol + ATP -> ADP + H+ + 1,2-diisohexadecanoyl-sn-glycerol 3-phosphate (14-methyl-pentadecanoyl, iso-C16) | cytosol | 2.7.1.107 | AUL26_RS15715 | -
IPDGK: isopentadecanoyl-Diacylglycerol kinase | 1,2-Diisopentadecanoyl-sn-glycerol + ATP -> ADP + H+ + 1,2-diisopentadecanoyl-sn-glycerol 3-phosphate (13-methyl-tetradecanoyl, iso-C15) | cytosol | 2.7.1.107 | AUL26_RS15715 | -
ITDGK: isotetradecanoyl-Diacylglycerol kinase | 1,2-Diisotetradecanoyl-sn-glycerol + ATP -> ADP + H+ + 1,2-diisotetradecanoyl-sn-glycerol 3-phosphate (12-methyl-tridecanoyl, iso-C14) | cytosol | 2.7.1.107 | AUL26_RS15715 | -
LPLIPAL1E120: Lysophospholipase L1 (2-acylglycerophosphoethanolamine, n-C12:0) | 1-Acyl-sn-glycero-3-phosphoethanolamine (n-C12:0) + H2O -> laurate + sn-Glycero-3-phosphoethanolamine + H+ | cytosol | 3.1.1.5 | AUL26_RS03140 or AUL26_RS04675 | -
GPDDA2: Glycerophosphodiester phosphodiesterase (Glycerophosphoethanolamine) | sn-Glycero-3-phosphoethanolamine + H2O -> Ethanolamine + Glycerol 3-phosphate + H+ | cytosol | 3.1.4.46 | AUL26_RS14110 or AUL26_RS01935 | -
LPLIPAL1E140: Lysophospholipase L1 (2-acylglycerophosphoethanolamine, n-C14:0) | 1-Acyl-sn-glycero-3-phosphoethanolamine (n-C14:0) + H2O -> sn-Glycero-3-phosphoethanolamine + H+ + tetradecanoate (n-C14:0) | cytosol | 3.1.1.5 | AUL26_RS03140 or AUL26_RS04675 | -
LPLIPAL1E141: Lysophospholipase L1 (2-acylglycerophosphoethanolamine, n-C14:1) | 1-Acyl-sn-glycero-3-phosphoethanolamine (n-C14:1) + H2O -> sn-Glycero-3-phosphoethanolamine + H+ + tetradecenoate (n-C14:1) | cytosol | 3.1.1.5 | AUL26_RS03140 or AUL26_RS04675 | -
LPLIPAL1E160: Lysophospholipase L1 (2-acylglycerophosphoethanolamine, n-C16:0) | 1-Acyl-sn-glycero-3-phosphoethanolamine (n-C16:0) + H2O -> sn-Glycero-3-phosphoethanolamine + H+ + Hexadecanoate (n-C16:0) | cytosol | 3.1.1.5 | AUL26_RS03140 or AUL26_RS04675 | -
LPLIPAL1E161: Lysophospholipase L1 (2-acylglycerophosphoethanolamine, n-C16:1) | 1-Acyl-sn-glycero-3-phosphoethanolamine (n-C16:1) + H2O -> sn-Glycero-3-phosphoethanolamine + H+ + Hexadecenoate (n-C16:1) | cytosol | 3.1.1.5 | AUL26_RS03140 or AUL26_RS04675 | -
LPLIPAL1E180: Lysophospholipase L1 (2-acylglycerophosphoethanolamine, n-C18:0) | 1-Acyl-sn-glycero-3-phosphoethanolamine (n-C18:0) + H2O -> sn-Glycero-3-phosphoethanolamine + H+ + octadecanoate (n-C18:0) | cytosol | 3.1.1.5 | AUL26_RS03140 or AUL26_RS04675 | -
LPLIPAL1E181: Lysophospholipase L1 (2-acylglycerophosphoethanolamine, n-C18:1) | 1-Acyl-sn-glycero-3-phosphoethanolamine (n-C18:1) + H2O -> sn-Glycero-3-phosphoethanolamine + H+ + octadecenoate (n-C18:1) | cytosol | 3.1.1.5 | AUL26_RS03140 or AUL26_RS04675 | -
LPLIPAL1G120: Lysophospholipase L1 (2-acylglycerophosphoglycerol, n-C12:0) | 1-Acyl-sn-glycero-3-phosphoglycerol (n-C12:0) + H2O -> laurate + Glycerophosphoglycerol + H+ | cytosol | 3.1.1.5 | AUL26_RS03140 or AUL26_RS04675 | -
GPDDA4: Glycerophosphodiester phosphodiesterase (Glycerophosphoglycerol) | Glycerophosphoglycerol + H2O -> Glycerol 3-phosphate + Glycerol + H+ | cytosol | 3.1.4.46 | AUL26_RS01935 or AUL26_RS14110 | -
LPLIPAL1G140: Lysophospholipase L1 (2-acylglycerophosphoglycerol, n-C14:0) | 1-Acyl-sn-glycero-3-phosphoglycerol (n-C14:0) + H2O -> Glycerophosphoglycerol + H+ + tetradecanoate (n-C14:0) | cytosol | 3.1.1.5 | AUL26_RS03140 or AUL26_RS04675 | -
LPLIPAL1G141: Lysophospholipase L1 (2-acylglycerophosphoglycerol, n-C14:1) | 1-Acyl-sn-glycero-3-phosphoglycerol (n-C14:1) + H2O -> Glycerophosphoglycerol + H+ + tetradecenoate (n-C14:1) | cytosol | 3.1.1.5 | AUL26_RS03140 or AUL26_RS04675 | -
LPLIPAL1G160: Lysophospholipase L1 (2-acylglycerophosphoglycerol, n-C16:0) | 1-Acyl-sn-glycero-3-phosphoglycerol (n-C16:0) + H2O -> Glycerophosphoglycerol + H+ + Hexadecanoate (n-C16:0) | cytosol | 3.1.1.5 | AUL26_RS03140 or AUL26_RS04675 | -
LPLIPAL1G161: Lysophospholipase L1 (2-acylglycerophosphoglycerol, n-C16:1) | 1-Acyl-sn-glycero-3-phosphoglycerol (n-C16:1) + H2O -> Glycerophosphoglycerol + H+ + Hexadecenoate (n-C16:1) | cytosol | 3.1.1.5 | AUL26_RS03140 or AUL26_RS04675 | -
LPLIPAL1G180: Lysophospholipase L1 (2-acylglycerophosphoglycerol, n-C18:0) | 1-Acyl-sn-glycero-3-phosphoglycerol (n-C18:0) + H2O -> Glycerophosphoglycerol + H+ + octadecanoate (n-C18:0) | cytosol | 3.1.1.5 | AUL26_RS03140 or AUL26_RS04675 | -
LPLIPAL1G181: Lysophospholipase L1 (2-acylglycerophosphoglycerol, n-C18:1) | 1-Acyl-sn-glycero-3-phosphoglycerol (n-C18:1) + H2O -> Glycerophosphoglycerol + H+ + octadecenoate (n-C18:1) | cytosol | 3.1.1.5 | AUL26_RS03140 or AUL26_RS04675 | -
LPLIPAL2A120: Lysophospholipase L2 (2-acylglycerophosphotidate, n-C12:0) | 2-dodecanoyl-sn-glycerol 3-phosphate + H2O -> laurate + Glycerol 3-phosphate + 2 H+ | cytosol | 3.1.1.5 | AUL26_RS03140 or AUL26_RS04675 | -
LPLIPAL2A140: Lysophospholipase L2 (2-acylglycerophosphotidate, n-C14:0) | 2-tetradecanoyl-sn-glycerol 3-phosphate + H2O -> Glycerol 3-phosphate + 2 H+ + tetradecanoate (n-C14:0) | cytosol | 3.1.1.5 | AUL26_RS03140 or AUL26_RS04675 | -
LPLIPAL2A141: Lysophospholipase L2 (2-acylglycerophosphotidate, n-C14:1) | 2-tetradec-7-enoyl-sn-glycerol 3-phosphate + H2O -> Glycerol 3-phosphate + 2 H+ + tetradecenoate (n-C14:1) | cytosol | 3.1.1.5 | AUL26_RS03140 or AUL26_RS04675 | -
LPLIPAL2A160: Lysophospholipase L2 (2-acylglycerophosphotidate, n-C16:0) | 2-hexadecanoyl-sn-glycerol 3-phosphate + H2O -> Glycerol 3-phosphate + 2 H+ + Hexadecanoate (n-C16:0) | cytosol | 3.1.1.5 | AUL26_RS03140 or AUL26_RS04675 | -
LPLIPAL2A161: Lysophospholipase L2 (2-acylglycerophosphotidate, n-C16:1) | 2-hexadec-9-enoyl-sn-glycerol 3-phosphate + H2O -> Glycerol 3-phosphate + 2 H+ + Hexadecenoate (n-C16:1) | cytosol | 3.1.1.5 | AUL26_RS03140 or AUL26_RS04675 | -
LPLIPAL2A180: Lysophospholipase L2 (2-acylglycerophosphotidate, n-C18:0) | 2-octadecanoyl-sn-glycerol 3-phosphate + H2O -> Glycerol 3-phosphate + 2 H+ + octadecanoate (n-C18:0) | cytosol | 3.1.1.5 | AUL26_RS03140 or AUL26_RS04675 | -
LPLIPAL2A181: Lysophospholipase L2 (2-acylglycerophosphotidate, n-C18:1) | 2-octadec-11-enoyl-sn-glycerol 3-phosphate + H2O -> Glycerol 3-phosphate + 2 H+ + octadecenoate (n-C18:1) | cytosol | 3.1.1.5 | AUL26_RS03140 or AUL26_RS04675 | -
LPLIPAL2E120: Lysophospholipase L2 (2-acylglycerophosphoethanolamine, n-C12:0) | 2-Acyl-sn-glycero-3-phosphoethanolamine (n-C12:0) + H2O -> laurate + sn-Glycero-3-phosphoethanolamine + H+ | cytosol | 3.1.1.5 | AUL26_RS03140 or AUL26_RS04675 | -
LPLIPAL2E140: Lysophospholipase L2 (2-acylglycerophosphoethanolamine, n-C14:0) | 2-Acyl-sn-glycero-3-phosphoethanolamine (n-C14:0) + H2O -> sn-Glycero-3-phosphoethanolamine + H+ + tetradecanoate (n-C14:0) | cytosol | 3.1.1.5 | AUL26_RS03140 or AUL26_RS04675 | -
LPLIPAL2E141: Lysophospholipase L2 (2-acylglycerophosphoethanolamine, n-C14:1) | 2-Acyl-sn-glycero-3-phosphoethanolamine (n-C14:1) + H2O -> sn-Glycero-3-phosphoethanolamine + H+ + tetradecenoate (n-C14:1) | cytosol | 3.1.1.5 | AUL26_RS03140 or AUL26_RS04675 | -
LPLIPAL2E160: Lysophospholipase L2 (2-acylglycerophosphoethanolamine, n-C16:0) | 2-Acyl-sn-glycero-3-phosphoethanolamine (n-C16:0) + H2O -> sn-Glycero-3-phosphoethanolamine + H+ + Hexadecanoate (n-C16:0) | cytosol | 3.1.1.5 | AUL26_RS03140 or AUL26_RS04675 | -
LPLIPAL2E161: Lysophospholipase L2 (2-acylglycerophosphoethanolamine, n-C16:1) | 2-Acyl-sn-glycero-3-phosphoethanolamine (n-C16:1) + H2O -> sn-Glycero-3-phosphoethanolamine + H+ + Hexadecenoate (n-C16:1) | cytosol | 3.1.1.5 | AUL26_RS03140 or AUL26_RS04675 | -
LPLIPAL2E180: Lysophospholipase L2 (2-acylglycerophosphoethanolamine, n-C18:0) | 2-Acyl-sn-glycero-3-phosphoethanolamine (n-C18:0) + H2O -> sn-Glycero-3-phosphoethanolamine + H+ + octadecanoate (n-C18:0) | cytosol | 3.1.1.5 | AUL26_RS03140 or AUL26_RS04675 | -
LPLIPAL2E181: Lysophospholipase L2 (2-acylglycerophosphoethanolamine, n-C18:1) | 2-Acyl-sn-glycero-3-phosphoethanolamine (n-C18:1) + H2O -> sn-Glycero-3-phosphoethanolamine + H+ + octadecenoate (n-C18:1) | cytosol | 3.1.1.5 | AUL26_RS03140 or AUL26_RS04675 | -
LPLIPAL2G120: Lysophospholipase L2 (2-acylglycerophosphoglycerol, n-C12:0) | 2-Acyl-sn-glycero-3-phosphoglycerol (n-C12:0) + H2O -> laurate + Glycerophosphoglycerol + H+ | cytosol | 3.1.1.5 | AUL26_RS03140 or AUL26_RS04675 | -
LPLIPAL2G140: Lysophospholipase L2 (2-acylglycerophosphoglycerol, n-C14:0) | 2-Acyl-sn-glycero-3-phosphoglycerol (n-C14:0) + H2O -> Glycerophosphoglycerol + H+ + tetradecanoate (n-C14:0) | cytosol | 3.1.1.5 | AUL26_RS03140 or AUL26_RS04675 | -
LPLIPAL2G141: Lysophospholipase L2 (2-acylglycerophosphoglycerol, n-C14:1) | 2-Acyl-sn-glycero-3-phosphoglycerol (n-C14:1) + H2O -> Glycerophosphoglycerol + H+ + tetradecenoate (n-C14:1) | cytosol | 3.1.1.5 | AUL26_RS03140 or AUL26_RS04675 | -
LPLIPAL2G160: Lysophospholipase L2 (2-acylglycerophosphoglycerol, n-C16:0) | 2-Acyl-sn-glycero-3-phosphoglycerol (n-C16:0) + H2O -> Glycerophosphoglycerol + H+ + Hexadecanoate (n-C16:0) | cytosol | 3.1.1.5 | AUL26_RS03140 or AUL26_RS04675 | -
LPLIPAL2G161: Lysophospholipase L2 (2-acylglycerophosphoglycerol, n-C16:1) | 2-Acyl-sn-glycero-3-phosphoglycerol (n-C16:1) + H2O -> Glycerophosphoglycerol + H+ + Hexadecenoate (n-C16:1) | cytosol | 3.1.1.5 | AUL26_RS03140 or AUL26_RS04675 | -
LPLIPAL2G180: Lysophospholipase L2 (2-acylglycerophosphoglycerol, n-C18:0) | 2-Acyl-sn-glycero-3-phosphoglycerol (n-C18:0) + H2O -> Glycerophosphoglycerol + H+ + octadecanoate (n-C18:0) | cytosol | 3.1.1.5 | AUL26_RS03140 or AUL26_RS04675 | -
LPLIPAL2G181: Lysophospholipase L2 (2-acylglycerophosphoglycerol, n-C18:1) | 2-Acyl-sn-glycero-3-phosphoglycerol (n-C18:1) + H2O -> Glycerophosphoglycerol + H+ + octadecenoate (n-C18:1) | cytosol | 3.1.1.5 | AUL26_RS03140 or AUL26_RS04675 | -